One subsystem of gapfilled_cpd00010_c0 (C-CoMP-STC/GEM-mit1002), a genome-scale metabolic model of an organism or community that the file does not name: 11 reactions and 14 genes.
The model file names no subsystems; reactions are grouped by the subsystem or pathway that their identifiers have in BiGG, VMH, KEGG or MetaCyc, so a group may be only a fragment of its pathway.

1. (2S,3R)-3-hydroxybutane-1,2,3-tricarboxylate pyruvate-lyase (succinate-forming), EC 4.1.3.30
   Methylisocitrate <=> Pyruvate + Succinate  (cytosol)
   Genes: 3023

2. (S)-2-Methyl-3-oxopropanoyl-CoA:pyruvate carboxyltransferase, EC 2.1.3.1
   Pyruvate + D-methylmalonyl-CoA <=> Oxaloacetate + Propionyl-CoA  (cytosol)

3. propanoyl-CoA:oxaloacetate C-propanoyltransferase (thioester-hydrolysing, 1-carboxyethyl-forming), EC 2.3.3.5, 4.1.3.31
   H2O + Oxaloacetate + Propionyl-CoA => CoA + H+ + 2-Methylcitrate  (cytosol)
   Genes: 3024

4. propanoyl-CoA:phosphate propanoyltransferase, EC 2.3.1.-, 2.3.1.222, 2.3.1.8
   Phosphate + Propionyl-CoA <=> CoA + Propionyl phosphate  (cytosol)
   Genes: 1421

5. ATP:propanoate phosphotransferase, EC 2.7.2.1, 2.7.2.15
   ATP + Propionate <=> ADP + Propionyl phosphate  (cytosol)

6. glycerone-phosphate phosphate-lyase (methylglyoxal-forming), EC 4.2.3.3
   Glycerone-phosphate => Phosphate + 2-Oxopropanal  (cytosol)
   Genes: 458 or 1799

7. aldose reductase (methylglyoxal), EC 1.1.1.-
   NADPH + H+ + 2-Oxopropanal <=> NADP + Acetol  (cytosol)
   Genes: 2377

8. Propionyladenylate:CoA propionyltransferase, EC 6.2.1.1, 6.2.1.17
   CoA + Propionyladenylate => AMP + H+ + Propionyl-CoA  (cytosol)
   Genes: 3404

9. Propanoate:CoA ligase (ADP-forming), EC 6.2.1.13
   ATP + CoA + Propionate => ADP + Phosphate + Propionyl-CoA  (cytosol)
   Genes: 1410

10. (2S,3R)-3-Hydroxybutane-1,2,3-tricarboxylate hydro-lyase, EC 4.2.1.99
   Methylisocitrate <=> H2O + cis-2-Methylaconitate  (cytosol)
   Genes: 362

11. Propane-1,3-diol:NAD+ 1-oxidoreductase, EC 1.1.1.1, 1.1.1.202
   NADH + H+ + Propanal <=> NAD + Optal  (cytosol)
   Genes: 616 or 1394 or 3149 or 358 or 1446

Genes: 3024, 3023, 458, 1799, 1421, 3404, 1410, 362, 2377, 616, 1394, 3149, 358, 1446

Subsystem: Propanoate metabolism